StreptococcusAgalactiae.mdl (vicru93/Community-scale-metabolic-modelling-in-AD): Histidine metabolism
Organism: an organism or community that the file does not name
10 reactions.
The model file names no subsystems; reactions are grouped by the subsystem or pathway that their identifiers have in BiGG, VMH, KEGG or MetaCyc, so a group may be only a fragment of its pathway.

1. 1-(5-phospho-D-ribosyl)-ATP:diphosphate phospho-alpha-D-ribosyl-transferase (rxn00789_c0), EC 2.4.2.17
   ATP + PRPP => Phosphoribosyl-ATP + PPi + H+  (cytosol)

2. Phosphoribosyl-ATP pyrophosphohydrolase (rxn02834_c0), EC 3.6.1.31
   H2O + Phosphoribosyl-ATP => PPi + 2 H+ + Phosphoribosyl-AMP  (cytosol)

3. 1-(5-phospho-D-ribosyl)-AMP 1,6-hydrolase (rxn02835_c0), EC 3.5.4.19
   Phosphoribosyl-AMP + H2O => phosphoribosylformiminoaicar-phosphate  (cytosol)

4. N-(5'-Phospho-D-ribosylformimino)-5-amino-1- (5''-phospho-D-ribosyl)-4-imidazolecarboxamide ketol-isomerase (rxn03175_c0), EC 5.3.1.16
   H+ + phosphoribosylformiminoaicar-phosphate => phosphoribulosylformimino-AICAR-phosphate  (cytosol)

5. Imidazole-glycerol-3-phosphate synthase (rxn03135_c0), EC 2.4.2.-, 4.1.3.-, 4.3.2.10
   L-Glutamine + phosphoribulosylformimino-AICAR-phosphate => D-erythro-imidazol-glycerol-phosphate + L-Glutamate + 2 H+ + AICAR  (cytosol)

6. 5-Amino-2-oxopentanoate:2-oxoglutarate aminotransferase (rxn02320_c0), EC 2.6.1.9
   imidazole acetol-phosphate + L-Glutamate => L-histidinol-phosphate + 2-Oxoglutarate  (cytosol)

7. L-Histidinol-phosphate phosphohydrolase (rxn02160_c0), EC 3.1.3.15
   H2O + L-histidinol-phosphate => L-Histidinol + Phosphate  (cytosol)

8. L-Histidinol:NAD+ oxidoreductase (rxn02159_c0), EC 1.1.1.23
   NAD + L-Histidinol => L-Histidinal + NADH + H+  (cytosol)

9. L-Histidinal:NAD+ oxidoreductase (rxn00863_c0), EC 1.1.1.23
   H2O + NAD + L-Histidinal => NADH + 2 H+ + L-Histidine  (cytosol)

10. D-erythro-1-(Imidazol-4-yl)glycerol 3-phosphate hydro-lyase (rxn02473_c0), EC 4.2.1.19
   D-erythro-imidazol-glycerol-phosphate => H2O + imidazole acetol-phosphate  (cytosol)